One subsystem of mcadre_results (LewisLabUCSD/iCHO3K), a genome-scale metabolic model of Homo sapiens: 25 reactions and 5 genes.

1. fatty acyl-CoA desaturase (n-C18:2CoA -> n-C18:3CoA)
   H+ + alpha-Linolenoyl-CoA + NADH + O2 → 2 H2O + NAD+ + stearidonyl coenzyme A  (cytosol)
   Genes: FADS2

2. fatty-acyl-CoA elongation (n-C20:4CoA)
   5 H+ + Malonyl-CoA + 4 NADPH + O2 + stearidonyl coenzyme A → CO2 + CoA + eicosatetranoyl coenzyme A + 3 H2O + 4 NADP+  (cytosol)
   Genes: ELOVL4

3. fatty acyl-CoA desaturase (n-C20:4CoA -> n-C20:5CoA)
   eicosatetranoyl coenzyme A + H+ + NADH + O2 → 2 H2O + NAD+ + timnodonyl coenzyme A  (cytosol)
   Genes: FADS1

4. fatty-acyl-CoA elongation (n-C20:5CoA)
   5 H+ + Malonyl-CoA + 4 NADPH + O2 + timnodonyl coenzyme A → clupanodonyl CoA + CO2 + CoA + 3 H2O + 4 NADP+  (cytosol)
   Genes: ELOVL4

5. fatty acyl-CoA desaturase (n-C18:2CoA -> n-C18:3CoA)
   H+ + linoleic coenzyme A + NADH + O2 → 2 H2O + gamma-linolenoyl-CoA + NAD+  (cytosol)
   Genes: FADS2

6. fatty-acyl-CoA elongation (n-C18:3CoA)
   5 H+ + gamma-linolenoyl-CoA + Malonyl-CoA + 4 NADPH + O2 → CO2 + CoA + dihomo-gamma-linolenyl coenzyme A + 3 H2O + 4 NADP+  (cytosol)
   Genes: ELOVL4

7. fatty acyl-CoA desaturase (n-C20:3CoA -> n-C20:4CoA)
   dihomo-gamma-linolenyl coenzyme A + H+ + NADH + O2 → C20:4-CoA + 2 H2O + NAD+  (cytosol)
   Genes: FADS1

8. fatty-acyl-CoA elongation (n-C20:4CoA)
   C20:4-CoA + 5 H+ + Malonyl-CoA + 4 NADPH + O2 → adrenyl coenzyme A + CO2 + CoA + 3 H2O + 4 NADP+  (cytosol)
   Genes: ELOVL4

9. fatty acyl-CoA desaturase (n-C22:4CoA -> n-C22:5CoA)
   adrenyl coenzyme A + H+ + NADH + O2 → docosa-4,7,10,13,16-pentaenoyl coenzyme A + 2 H2O + NAD+  (peroxisome)

10. fatty acyl-CoA desaturase (n-C22:5CoA -> n-C22:6CoA)
   clupanodonyl CoA + H+ + NADH + O2 → cervonyl coenzyme A + 2 H2O + NAD+  (peroxisome)

11. fatty acyl-CoA desaturase (n-C24:5CoA -> n-C24:6CoA)
   H+ + NADH + O2 + tetracosapentaenoyl coenzyme A, n-3 → 2 H2O + NAD+ + tetracosahexaenoyl coenzyme A  (cytosol)
   Genes: FADS2

12. fatty acyl-CoA synthase (n-C8:0CoA), lumped reaction, EC 2.3.1.86
   Acetyl-CoA + 9 H+ + 3 Malonyl-CoA + 6 NADPH → 3 CO2 + 3 CoA + 3 H2O + 6 NADP+ + Octanoyl-CoA (n-C8:0CoA)  (cytosol)
   Genes: FASN

13. fatty acyl-CoA synthase (n-C10:0CoA), EC 2.3.1.86
   3 H+ + Malonyl-CoA + 2 NADPH + Octanoyl-CoA (n-C8:0CoA) → CO2 + CoA + Decanoyl-CoA (n-C10:0CoA) + H2O + 2 NADP+  (cytosol)
   Genes: FASN

14. fatty-acyl-CoA synthase (n-C12:0CoA), EC 2.3.1.86
   Decanoyl-CoA (n-C10:0CoA) + 3 H+ + Malonyl-CoA + 2 NADPH → CO2 + CoA + Dodecanoyl-CoA (n-C12:0CoA) + H2O + 2 NADP+  (cytosol)
   Genes: FASN

15. fatty-acyl-CoA synthase (n-C14:0CoA), EC 2.3.1.86
   Dodecanoyl-CoA (n-C12:0CoA) + 3 H+ + Malonyl-CoA + 2 NADPH → CO2 + CoA + H2O + 2 NADP+ + Tetradecanoyl-CoA (n-C14:0CoA)  (cytosol)
   Genes: FASN

16. fatty-acyl-CoA synthase (n-C16:0CoA), EC 2.3.1.86
   3 H+ + Malonyl-CoA + 2 NADPH + Tetradecanoyl-CoA (n-C14:0CoA) → CO2 + CoA + H2O + 2 NADP+ + Palmitoyl-CoA (n-C16:0CoA)  (cytosol)
   Genes: FASN

17. palmitoyl-CoA desaturase (n-C16:0CoA -> n-C16:1CoA)
   H+ + NADH + O2 + Palmitoyl-CoA (n-C16:0CoA) → 2 H2O + Hexadecenoyl-CoA (n-C16:1CoA) + NAD+  (cytosol)
   Genes: SCD

18. fatty-acyl-CoA synthase (n-C18:0CoA), EC 2.3.1.86
   3 H+ + Malonyl-CoA + 2 NADPH + Palmitoyl-CoA (n-C16:0CoA) → CO2 + CoA + H2O + 2 NADP+ + Stearoyl-CoA (n-C18:0CoA)  (cytosol)
   Genes: FASN

19. stearoyl-CoA desaturase (n-C18:0CoA -> n-C18:1CoA)
   H+ + NADH + O2 + Stearoyl-CoA (n-C18:0CoA) → 2 H2O + NAD+ + Octadecenoyl-CoA (n-C18:1CoA)  (cytosol)
   Genes: SCD

20. fatty acyl-CoA desaturase (n-C18:1CoA -> n-C18:2CoA)
   H+ + NADH + O2 + Octadecenoyl-CoA (n-C18:1CoA) → 2 H2O + linoelaidyl coenzyme A + NAD+  (cytosol)
   Genes: FADS2

21. stearoyl-CoA desaturase (n-C18:0CoA -> n-C18:1CoA)
   H+ + NADH + O2 + Stearoyl-CoA (n-C18:0CoA) → 2 H2O + NAD+ + vaccenyl coenzyme A  (cytosol)
   Genes: SCD

22. fatty acyl-CoA desaturase (n-C18:1CoA -> n-C18:2CoA)
   H+ + NADH + O2 + vaccenyl coenzyme A → 2 H2O + linoelaidyl coenzyme A + NAD+  (cytosol)
   Genes: FADS2

23. stearoyl-CoA desaturase (n-C18:0CoA -> n-C18:1CoA)
   H+ + NADH + O2 + Stearoyl-CoA (n-C18:0CoA) → 2 H2O + NAD+ + trans-Octadec-2-enoyl-CoA  (cytosol)
   Genes: SCD

24. fatty acyl-CoA desaturase (n-C18:1CoA -> n-C18:2CoA)
   H+ + NADH + O2 + trans-Octadec-2-enoyl-CoA → 2 H2O + linoelaidyl coenzyme A + NAD+  (cytosol)
   Genes: FADS2

25. b-ketoacyl synthetase (palmitate, n-C16:0), EC 2.3.1.41, 2.3.1.85
   Acetyl-CoA + 20 H+ + 7 Malonyl-CoA + 14 NADPH → 7 CO2 + 8 CoA + 6 H2O + Hexadecanoate (n-C16:0) + 14 NADP+  (cytosol)
   Genes: FASN

Subsystem: Fatty acid elongation